EMBL GEMs Eubacterium ventriosum ATCC 27560: Butanoate metabolism
Organism: Eubacterium ventriosum ATCC 27560
3 reactions and 2 genes.
The model file names no subsystems; reactions are grouped by the subsystem or pathway that their identifiers have in BiGG, VMH, KEGG or MetaCyc, so a group may be only a fragment of its pathway.

1. Butyrate kinase (BUTKr), EC 2.7.2.7
   ATP + Butyrate (n-C4:0) => ADP + Butanoyl phosphate  (cytosol)
   Genes: buk [WP_005363839_1]

2. Phosphate butyryltransferase (PBUTT), EC 2.3.1.19
   Butanoyl-CoA + Phosphate <=> CoA + Butanoyl phosphate  (cytosol)
   Genes: ptb [WP_005363841_1]

3. HCO3 equilibration reaction (HCO3E), EC 4.2.1.1
   CO2 + H2O <=> H+ + Bicarbonate  (cytosol)
   Genes: none (spontaneous)